A KEGG organism pathway
Organism: Pseudomonas putida H8234 (Prokaryotes > Bacteria > other Gammaproteobacteria > Pseudomonas)
Projected from a reference pathway through KEGG orthologs, so not all of it need apply to this organism.

## Reactions
- UDP-glucose <=> UDP-glucuronate. UDP-glucose + H2O + 2 NAD+ <=> UDP-glucuronate + 2 NADH + 2 H+ (R00286, EC 1.1.1.22). Catalysed by UDPglucose 6-dehydrogenase: L483_12855.
- D-Glucose 1-phosphate => UDP-glucose. UTP + D-Glucose 1-phosphate <=> Diphosphate + UDP-glucose (R00289, EC 2.7.7.9). Catalysed by UTP--glucose-1-phosphate uridylyltransferase: L483_21425.
- 2,5-Dioxopentanoate => 2-Oxoglutarate. 2,5-Dioxopentanoate + NADP+ + H2O <=> 2-Oxoglutarate + NADPH + H+ (R00264, EC 1.2.1.26). Catalysed by 2,5-dioxopentanoate dehydrogenase: L483_10450, L483_18875, L483_25135.
- 2,5-Dioxopentanoate => 2-Oxoglutarate. 2,5-Dioxopentanoate + NAD+ + H2O <=> 2-Oxoglutarate + NADH + H+ (R11768, EC 1.2.1.-). Catalysed by alpha-ketoglutaric semialdehyde dehydrogenase: L483_10940, L483_14535.
- D-Ribulose 5-phosphate <=> D-Xylulose 5-phosphate (R01529, EC 5.1.3.1). Catalysed by ribulose-phosphate 3-epimerase: L483_02115.
- D-Ribulose 1-phosphate <=> Glycerone phosphate + Glycolaldehyde (R12696, EC 4.1.2.17). Catalysed by L-fuculose-phosphate aldolase: L483_07515.
- L-Ribulose 5-phosphate <=> D-Xylulose 5-phosphate (R05850, EC 5.1.3.4). Catalysed by L-ribulose-5-phosphate 4-epimerase: L483_10115.

Name of this pathway: Pentose and glucuronate interconversions - Pseudomonas putida H8234
KEGG pathway pput00040
Class: Metabolism > Carbohydrate metabolism
